Bifidobacterium shunt in an organism or community that the file does not name
Subsystem of Oscillatoria-nigro-viridis (paromita98/RECONSTRUCTION-OF-GENOME-SCALE-METABOLIC-MODEL), a genome-scale metabolic model of an organism or community that the file does not name. It holds 36 reactions and 12 genes.

1. ATP:D-glucose 6-phosphotransferase (rxn00216_c0), EC 2.7.1.1, 2.7.1.2
   D-Glucose + ATP -> H+ + ADP + D-glucose-6-phosphate  (cytosol)

2. D-glucose-6-phosphate aldose-ketose-isomerase (rxn00558_c0), EC 5.3.1.9
   D-glucose-6-phosphate <-> D-fructose-6-phosphate  (cytosol)
   Genes: NC_019729_1_5842249_5843790

3. D-Fructose 6-phosphate:D-glyceraldehyde-3-phosphate glycolaldehyde transferase (rxn00785_c0), EC 2.2.1.1
   D-fructose-6-phosphate + Glyceraldehyde3-phosphate <-> D-Xylulose5-phosphate + D-Erythrose4-phosphate  (cytosol)
   Genes: NC_019729_1_7470915_7468918

4. D-Ribulose-5-phosphate 3-epimerase (rxn01116_c0), EC 5.1.3.1
   D-Ribulose5-phosphate <-> D-Xylulose5-phosphate  (cytosol)
   Genes: NC_019729_1_7405160_7404474

5. D-Xylulose 5-phosphate D-glyceraldehyde-3-phosphate-lyase (adding phosphate; acetyl-phosphate-forming) (rxn01187_c0), EC 4.1.2.9
   Phosphate + D-Xylulose5-phosphate -> H2O + Acetylphosphate + Glyceraldehyde3-phosphate  (cytosol)
   Genes: NC_019729_1_6071546_6069210

6. D-Glyceraldehyde-3-phosphate:NAD+ oxidoreductase(phosphorylating) (rxn00781_c0), EC 1.2.1.12
   Phosphate + NAD + Glyceraldehyde3-phosphate <-> H+ + NADH + 1,3-Bisphospho-D-glycerate  (cytosol)
   Genes: NC_019729_1_30837_29818 or NC_019729_1_5852133_5853125

7. ATP:3-phospho-D-glycerate 1-phosphotransferase (rxn01100_c0), EC 2.7.2.3
   3-Phosphoglycerate + ATP <-> ADP + 1,3-Bisphospho-D-glycerate  (cytosol)
   Genes: NC_019729_1_4608860_4607667

8. Sedoheptulose-7-phosphate:D-glyceraldehyde-3-phosphate glycolaldehyde transferase (rxn01200_c0), EC 2.2.1.1
   Glyceraldehyde3-phosphate + Sedoheptulose7-phosphate <-> ribose-5-phosphate + D-Xylulose5-phosphate  (cytosol)
   Genes: NC_019729_1_7470915_7468918

9. D-ribose-5-phosphate aldose-ketose-isomerase (rxn00777_c0), EC 5.3.1.6
   ribose-5-phosphate <-> D-Ribulose5-phosphate  (cytosol)

10. D-ribose-5-phosphate aldose-ketose-isomerase (rxn15114_c0), EC 5.3.1.6
   alpha-D-Ribose 5-phosphate <-> D-Ribulose5-phosphate  (cytosol)

11. sedoheptulose-7-phosphate:D-glyceraldehyde-3-phosphate glycolaldehydetransferase (rxn04443_c0), EC 2.2.1.1
   ribose-5-phosphate + Aminofructose 6-phosphate <-> Sedoheptulose7-phosphate + Iminoerythrose 4-phosphate  (cytosol)
   Genes: NC_019729_1_7470915_7468918

12. sedoheptulose-7-phosphate:D-glyceraldehyde-3-phosphate glyceronetransferase (rxn01333_c0), EC 2.2.1.2
   Glyceraldehyde3-phosphate + Sedoheptulose7-phosphate <-> D-fructose-6-phosphate + D-Erythrose4-phosphate  (cytosol)
   Genes: NC_019729_1_3285967_3287076

13. beta-D-Glucose 6-phosphate ketol-isomerase (rxn02380_c0), EC 5.3.1.9
   beta-D-Glucose 6-phosphate <-> D-fructose-6-phosphate  (cytosol)
   Genes: NC_019729_1_5842249_5843790

14. beta-D-Fructose 6-phosphate:D-glyceraldehyde-3-phosphate glycolaldehyde transferase (rxn15271_c0), EC 2.2.1.1
   Glyceraldehyde3-phosphate + 6-O-phosphonato-beta-D-fructofuranose <-> D-Xylulose5-phosphate + D-Erythrose4-phosphate  (cytosol)
   Genes: NC_019729_1_7470915_7468918

15. D-xylulose-5-phosphate:thiamin diphosphate glycolaldehydetransferase (rxn04676_c0), EC 2.2.1.1
   TPP + D-Xylulose5-phosphate <-> Glyceraldehyde3-phosphate + 2-(1,2-Dihydroxyethyl)-TPP  (cytosol)
   Genes: NC_019729_1_7470915_7468918

16. Sedoheptulose-7-phosphate:D-glyceraldehyde-3-phosphate glycolaldehyde transferase (rxn15228_c0), EC 2.2.1.1
   Glyceraldehyde3-phosphate + Sedoheptulose7-phosphate <-> D-Xylulose5-phosphate + alpha-D-Ribose 5-phosphate  (cytosol)
   Genes: NC_019729_1_7470915_7468918

17. sedoheptulose-7-phosphate:D-glyceraldehyde-3-phosphate glycolaldehydetransferase (rxn15630_c0), EC 2.2.1.1
   Aminofructose 6-phosphate + alpha-D-Ribose 5-phosphate <-> Sedoheptulose7-phosphate + Iminoerythrose 4-phosphate  (cytosol)
   Genes: NC_019729_1_7470915_7468918

18. D-Sedoheptulose-7-phosphate:thiamin diphosphate glycolaldehydetransferase (rxn04678_c0), EC 2.2.1.1
   TPP + Sedoheptulose7-phosphate <-> ribose-5-phosphate + 2-(1,2-Dihydroxyethyl)-TPP  (cytosol)
   Genes: NC_019729_1_7470915_7468918

19. D-Sedoheptulose-7-phosphate:thiamin diphosphate glycolaldehydetransferase (rxn15640_c0), EC 2.2.1.1
   TPP + Sedoheptulose7-phosphate <-> 2-(1,2-Dihydroxyethyl)-TPP + alpha-D-Ribose 5-phosphate  (cytosol)
   Genes: NC_019729_1_7470915_7468918

20. ATP:acetate phosphotransferase (rxn00225_c0), EC 2.7.2.1
   ATP + Acetate <-> ADP + Acetylphosphate  (cytosol)
   Genes: NC_019729_1_6065971_6064787

21. alpha-D-Glucose 6-phosphate ketol-isomerase (rxn01977_c0), EC 5.3.1.9
   D-glucose-6-phosphate <-> beta-D-Glucose 6-phosphate  (cytosol)
   Genes: NC_019729_1_5842249_5843790

22. 2-phospho-D-glycerate hydro-lyase (phosphoenolpyruvate-forming) (rxn00459_c0), EC 4.2.1.11
   2-Phospho-D-glycerate <-> H2O + Phosphoenolpyruvate  (cytosol)
   Genes: NC_019729_1_5666461_5667729

23. ATP:pyruvate 2-O-phosphotransferase (rxn00148_c0), EC 2.7.1.40
   H+ + ADP + Phosphoenolpyruvate -> Pyruvate + ATP  (cytosol)
   Genes: NC_019729_1_4642957_4641227

24. GTP:pyruvate 2-O-phosphotransferase (rxn00304_c0), EC 2.7.1.40
   H+ + Phosphoenolpyruvate + GDP -> Pyruvate + GTP  (cytosol)
   Genes: NC_019729_1_4642957_4641227

25. CTP:pyruvate 2-O-phosphotransferase (rxn00411_c0), EC 2.7.1.40
   H+ + Phosphoenolpyruvate + CDP -> Pyruvate + CTP  (cytosol)
   Genes: NC_019729_1_4642957_4641227

26. UTP:pyruvate 2-O-phosphotransferase (rxn00460_c0), EC 2.7.1.40
   H+ + UDP + Phosphoenolpyruvate -> Pyruvate + UTP  (cytosol)
   Genes: NC_019729_1_4642957_4641227

27. ITP:pyruvate 2-O-phosphotransferase (rxn00517_c0), EC 2.7.1.40
   H+ + Phosphoenolpyruvate + IDP -> Pyruvate + ITP  (cytosol)
   Genes: NC_019729_1_4642957_4641227

28. dATP:pyruvate 2-O-phosphotransferase (rxn00840_c0), EC 2.7.1.40
   H+ + Phosphoenolpyruvate + dADP -> Pyruvate + dATP  (cytosol)
   Genes: NC_019729_1_4642957_4641227

29. dGTP:pyruvate 2-O-phosphotransferase (rxn01354_c0), EC 2.7.1.40
   H+ + Phosphoenolpyruvate + dGDP -> Pyruvate + dGTP  (cytosol)
   Genes: NC_019729_1_4642957_4641227

30. NTP:pyruvate O2-phosphotransferase (rxn01667_c0), EC 2.7.1.40
   H+ + Phosphoenolpyruvate + NDP -> Pyruvate + NTP  (cytosol)
   Genes: NC_019729_1_4642957_4641227

31. 2-Phospho-D-glycerate 2,3-phosphomutase (rxn01106_c0), EC 5.4.2.12
   2-Phospho-D-glycerate <-> 3-Phosphoglycerate  (cytosol)
   Genes: NC_019729_1_1617412_1618938

32. ATP:beta-D-glucose 6-phosphotransferase (rxn01169_c0), EC 2.7.1.1, 2.7.1.2
   ATP + beta-D-Glucose -> H+ + ADP + beta-D-Glucose 6-phosphate  (cytosol)

33. 3-Phospho-D-erythronate hydro-lyase (rxn02936_c0), EC 4.2.1.11
   3-Phospho-D-erythronate <-> H2O + Phosphoenol-4-deoxy-3-tetrulosonate  (cytosol)
   Genes: NC_019729_1_5666461_5667729

34. ATP:alpha-D-glucose 6-phosphotransferase (rxn15249_c0), EC 2.7.1.1, 2.7.1.2
   ATP + ALPHA-D-GLUCOSE -> H+ + ADP + 6-O-phosphonato-alpha-D-glucopyranose  (cytosol)

35. alpha-D-Glucose 6-phosphate ketol-isomerase (rxn15364_c0), EC 5.3.1.9
   6-O-phosphonato-alpha-D-glucopyranose <-> 6-O-phosphonato-beta-D-fructofuranose  (cytosol)
   Genes: NC_019729_1_5842249_5843790

36. Ribulose Phosphate 3 Epimerase (rxn33862_c0), EC 5.1.3.1
   L-ribulose-5-phosphate <-> L-Xylulose 5-phosphate  (cytosol)
   Genes: NC_019729_1_7405160_7404474

Genes: NC_019729_1_4642957_4641227, NC_019729_1_6065971_6064787, NC_019729_1_5666461_5667729, NC_019729_1_5842249_5843790, NC_019729_1_30837_29818, NC_019729_1_5852133_5853125, NC_019729_1_7470915_7468918, NC_019729_1_4608860_4607667, NC_019729_1_1617412_1618938, NC_019729_1_7405160_7404474, NC_019729_1_6071546_6069210, NC_019729_1_3285967_3287076